Pyruvate metabolism in Saccharomyces cerevisiae S288C
Subsystem of Model Exported from COBRA Toolbox (hongzhonglu/yeast_GEM_multi_omics_analysis), a genome-scale metabolic model of Saccharomyces cerevisiae S288C. It holds 15 reactions and 19 genes.

reaction | equation | compartment | EC | gene rule | PMID
r_0112: acetyl-CoA synthetase | acetate + ATP + CoA → acetyl-CoA + AMP + diphosphate | cytoplasm | - | ACS1 [YAL054C] or ACS2 [YLR153C] | -
r_0114: acetyl-CoA synthetase nuclear | acetate + ATP + CoA → acetyl-CoA + AMP + diphosphate | cytoplasm | - | ACS2 [YLR153C] | -
r_0543: homocitrate synthase | 2-oxoglutarate + acetyl-CoA + H2O → CoA + H+ + homocitrate | cytoplasm | - | LYS21 [YDL131W] or LYS20 [YDL182W] | -
r_0175: aldehyde dehydrogenase (acetylaldehyde, NADP) | acetaldehyde + H2O + NADP(+) → acetate + 2 H+ + NADPH | cytoplasm | - | ALD5 [YER073W] or ALD4 [YOR374W] | -
r_4039: succinyl-CoA:acetate CoA transferase | acetate + succinyl-CoA ⇌ acetyl-CoA + succinate | cytoplasm | - | ACH1 [YBL015W] | -
r_0111: acetyl-CoA hydrolase | acetyl-CoA + H2O → acetate + CoA + H+ | cytoplasm | - | ACH1 [YBL015W] | -
r_1838: homocitrate synthase | 2-oxoglutarate + acetyl-CoA + H2O → CoA + H+ + homocitrate | cytoplasm | - | LYS21 [YDL131W] or LYS20 [YDL182W] | -
r_0719: malic enzyme (NADP) | (S)-malate + NADP(+) → CO2 + NADPH + pyruvate | cytoplasm | - | MAE1 [YKL029C] | -
r_0553: hydroxyacylglutathione hydrolase | (R)-S-lactoylglutathione + H2O → (R)-lactate + glutathione + H+ | cytoplasm | - | GLO2 [YDR272W] | -
r_4236: (R)-lactate hydro-lyase | (R)-lactate + H+ ⇌ H2O + methylglyoxal | cytoplasm | - | HSP31 [YDR533C] or SNO4 [YMR322C] or HSP33 [YOR391C] or HSP32 [YPL280W] | -
r_0688: L-lactaldehyde:NADP+ 1-oxidoreductase | H+ + methylglyoxal + NADPH → (S)-lactaldehyde + NADP(+) | cytoplasm | - | GRE3 [YHR104W] or GRE2 [YOL151W] | -
r_0696: lactaldehyde dehydrogenase | (S)-lactaldehyde + H2O + NAD → (S)-lactate + 2 H+ + NADH | cytoplasm | - | GRE2 [YOL151W] | -
r_0697: lactoylglutathione lyase | glutathione + methylglyoxal → (R)-S-lactoylglutathione | cytoplasm | - | GLO1 [YML004C] | -
r_0958: pyruvate carboxylase | ATP + bicarbonate + pyruvate → ADP + H+ + oxaloacetate + phosphate | cytoplasm | - | PYC2 [YBR218C] or PYC1 [YGL062W] | -
r_4185: oxaloacetate carboxy-lyase (pyruvate-forming) | H+ + oxaloacetate → CO2 + pyruvate | cytoplasm | - | YER010C | -